P_melaninogenica (behzadk/ParaGEM), a genome-scale metabolic model of an organism or community that the file does not name: subsystems with one or two reactions
The model file names no subsystems; reactions are grouped by the subsystem or pathway that their identifiers have in BiGG, VMH, KEGG or MetaCyc, so a group may be only a fragment of its pathway.

Ubiquinone and other terpenoid-quinone biosynthesis
- 2-Oxoglutarate + H+ + Isochorismate => 2-Succinyl-6-hydroxy-2,4-cyclohexadiene-1-carboxylate + CO2 + Pyruvate in the cytosol. 2 succinyl 6 hydroxy 2 4 cyclohexadiene 1 carboxylate synthase (EC 2.2.1.9, 2.5.1.64, 4.1.1.71), encoded by ADK95262_1.

Lipids
- Acetyl-CoA + Decanoyl CoA <=> 3-Oxododecanoyl-CoA + Coenzyme A in the cytosol. Acetyl CoA C acyltransferase  decanoyl CoA (EC 2.3.1.16), no gene assigned.
- Nicotinamide adenine dinucleotide + Decanoyl CoA <=> Trans-Dec-2-enoyl-CoA + H+ + Nicotinamide adenine dinucleotide - reduced in the cytosol. Acyl CoA dehydrogenase  decanoyl CoA (EC 1.1.1, 1.3.99.3), encoded by ADK95666_1.

Aminosugars metabolism
- N-Acetyl-D-glucosamine 6-phosphate <=> N-Acetyl-D-glucosamine 1-phosphate in the cytosol. Phosphoacetylglucosamine mutase (EC 5.4.2.3), no gene assigned.

Fatty Acid Degradation
- Crotonoyl-CoA + H+ + Nicotinamide adenine dinucleotide - reduced => Butanoyl-CoA + Nicotinamide adenine dinucleotide in the cytosol. Acyl-CoA dehydrogenase (butanoyl-CoA) (EC 1.3.99.2), encoded by ADK95666_1.
- H+ + Trans-Hex-2-enoyl-CoA + Nicotinamide adenine dinucleotide - reduced => Hexanoyl-CoA (n-C6:0CoA) + Nicotinamide adenine dinucleotide in the cytosol. Acyl-CoA dehydrogenase (hexanoyl-CoA) (EC 1.3.1.44), encoded by ADK95666_1.

Propanoate metabolism
- ATP + Coenzyme A + Propionate (n-C3:0) => AMP + Propanoyl-CoA + Diphosphate in the cytosol. Acetyl-CoA synthase (propionate) (EC 6.2.1.17), encoded by ADK95896_1.
- ATP + Bicarbonate + Propanoyl-CoA => ADP + H+ + (S)-Methylmalonyl-CoA + Phosphate in the cytosol. Propionyl-CoA carboxylase (EC 6.4.1.3), encoded by ADK97383_1.

Nucleotides and nucleic acids
- ATP + Deoxycytidine => ADP + DCMP + H+ in the cytosol. Deoxycytidine kinase (EC 2.7.1.145, 2.7.1.213, 2.7.1.74), encoded by ADK96732_1.

Nucleotides
- DAMP + DATP <=> 2 DADP in the cytosol. Adenylate kinase (d form), encoded by ADK96346_1.

Thiamine metabolism
- 5-amino-1-(5-phospho-D-ribosyl)imidazole + 2 H+ => 4-Amino-5-hydroxymethyl-2-methylpyrimidine + Glycolaldehyde + Phosphate in the cytosol. 4 amino 5 hydroxymethyl 2 methylpyrimidine synthetase, encoded by ADK95436_1.

Coenzymes and prosthetic groups
- 5-amino-1-(5-phospho-D-ribosyl)imidazole + H2O => 4-Amino-5-hydroxymethyl-2-methylpyrimidine + Glycolaldehyde + 0.5 O2 + Phosphate in the cytosol. 4 amino 5 hydroxymethyl 2 methylpyrimidine synthetase, encoded by ADK95436_1.

IMP Biosynthesis
- 5-amino-1-(5-phospho-D-ribosyl)imidazole + CO2 <=> 5-amino-1-(5-phospho-D-ribosyl)imidazole-4-carboxylate + H+ in the cytosol. Phosphoribosylaminoimidazole carboxylase (EC 4.1.1.21), encoded by ADK96203_1.

Phenylalanine, tyrosine and tryptophan biosynthesis
- Chorismate + Ammonium => Anthranilate + H+ + H2O + Pyruvate in the cytosol. Anthranilate synthase 2 (EC 4.1.3.27), encoded by ADK95236_1 and ADK96019_1.

Carbohydrates and related molecules
- L-Arabinose + H+ + Nicotinamide adenine dinucleotide phosphate - reduced <=> Nicotinamide adenine dinucleotide phosphate + L Arabinitol in the cytosol. Arabinose reductase (EC 1.1.1.2, 1.1.1.21), encoded by ADK95861_1.

Starch and sucrose metabolism
- H2O + Cellobiose => 2 D-Glucose in the cytosol. Beta-glucosidase (EC 3.2.1.74), encoded by ADK97433_1.
- H2O + Maltose => 2 D-Glucose in the cytosol. Alpha glucosidase (EC 3.2.1.20), encoded by ADK96115_1 or ADK97470_1.

Alternate Carbon and Nitrogen source, Amines and Polyamines Metabolism
- H2O + Choline sulfate => Choline + H+ + Sulfate in the cytosol. CHOLINE-SULFATASE-RXN (EC 3.1.6.6), encoded by ADK95295_1.

Purine metabolism
- ATP + Deoxyadenosine => ADP + DAMP + H+ in the cytosol. Deoxyadenosine kinase (EC 2.7.1.76), encoded by ADK96732_1.

Folate biosynthesis
- Dihydroneopterin => Glycolaldehyde + 2 Amino 4 hydroxy 6 hydroxymethyl 7 8 dihydropteridine in the cytosol. Dihydroneopterin aldolase, encoded by ADK97401_1.

Polyprenyl Metabolism
- Farnesyl diphosphate + 7 Isopentenyl diphosphate => 7 Diphosphate + All trans Decaprenyl diphosphate in the cytosol. Decaprenyl synthase (EC 2.5.1.91), encoded by ADK96319_1.
- Isopentenyl diphosphate + All trans Decaprenyl diphosphate => Diphosphate + Undecaprenyl diphosphate in the cytosol. Undecaprenyl-diphosphate synthase, encoded by ADK96319_1.

Fatty acid activation
- ATP + Coenzyme A + Hexadecanoate (n-C16:0) => AMP + Palmitoyl-CoA (n-C16:0CoA) + Diphosphate in the cytosol. Fatty acid  CoA ligase  hexadecanoate (EC 6.2.1.3), encoded by ADK95821_1.

Energy Metabolism
- 2 Fe3+ [extracellular space] + Ubiquinol [cytosol] => 2 Fe2+ [extracellular space] + 2 H+ [extracellular space] + Ubiquinone [cytosol]. Quinon:iron(III) oxidoreductase, no gene assigned.
- Flavin adenine dinucleotide reduced + 2 Nicotinamide adenine dinucleotide + Ferredoxin (reduced form 4:2) <=> Flavin adenine dinucleotide oxidized + 2 Nicotinamide adenine dinucleotide - reduced + Ferredoxin (oxidized form 4:2) in the cytosol. NAD:FAD oxidoreductase, no gene assigned.

Respiratory chain
- Nicotinamide adenine dinucleotide phosphate + Reduced ferredoxin <=> H+ + Nicotinamide adenine dinucleotide phosphate - reduced + Oxidized ferredoxin in the cytosol. FRDO (EC 1.18.1.2), encoded by ADK96207_1 and ADK96426_1.

Glycine, serine and threonine metabolism
- Glycine + H+ + Lipoylprotein => CO2 + S Aminomethyldihydrolipoylprotein in the cytosol. Glycine-cleavage complex (EC 1.4.4.2), encoded by ADK96620_1 and ADK96938_1 and ADK97251_1 and ADK97448_1.

One carbon pool by folate
- 5,6,7,8-Tetrahydrofolate + S Aminomethyldihydrolipoylprotein => 5,10-Methylenetetrahydrofolate + Ammonium + Dihydrolipolprotein in the cytosol. Glycine cleavage complex (EC 2.1.2.10), encoded by ADK96731_1.

Glucan Metabolism
- 3 H2O + Beta-1,3/1,4-glucan (Barley, n=4, Glc beta1->3,4 Glc) => 4 D-Glucose in the cytosol. Glucan hydrolysis by beta-1,4- and beta-1,3 glucosidase, encoded by ADK97433_1.
- 5 H2O + Beta-1,3/1,4-glucan (Barley, n=6, Glc beta1->3,4 Glc) => 6 D-Glucose in the cytosol. Glucan hydrolysis by beta-1,4- and beta-1,3 glucosidase, encoded by ADK97433_1.

Glyoxylate Metabolism
- ATP + (R)-Glycerate => 3-Phospho-D-glycerate + ADP + H+ in the cytosol. Glycerate kinase (EC 2.7.1.31), encoded by ADK96324_1.

Glycogen Metabolism
- 1124 H2O + Glycogen (n=1500 repeat units) (glc alpha 1,4/6 glc) => 750 D-Glucose + 375 Maltose in the extracellular space. Glycogen hydrolysis by samylases, encoded by ADK96115_1.

Methylglyoxal Metabolism
- Dihydroxyacetone phosphate => Methylglyoxal + Phosphate in the cytosol. Methylglyoxal synthase (EC 4.2.3.3), encoded by ADK95765_1 (can also be spontaneous).
- H2O + Methylglyoxal => H+ + D-Lactate in the cytosol. Glyoxalase III (EC 4.2.1.130), no gene assigned.

Glutathione metabolism
- 2 Reduced glutathione + Hydrogen peroxide => Oxidized glutathione + 2 H2O in the cytosol. Glutathione peridoxase (EC 1.11.1.9), encoded by ADK95581_1 or ADK97115_1.

Nitrite metabolism
- 2 H+ + Nicotinamide adenine dinucleotide - reduced + Hydroxylamine => H2O + Nicotinamide adenine dinucleotide + Ammonium in the cytosol. Hydroxylamine reductase (EC 1.7.99.1), encoded by ADK96568_1.
- Nitrate + Reduced thioredoxin => H2O + Nitrite + Oxidized thioredoxin in the cytosol. NTRARz, encoded by ADK95202_1.

Tyrosine metabolism
- 2-Hydroxyhepta-2-4-dienedioate <=> 2-Oxohept-3-ene-1,7-dioate in the cytosol. 2-hydroxyhepta-2,4-diene-1,7-dioate isomerase, encoded by ADK95833_1.

Laminarine Metabolism
- H2O + Laminaribiose => 2 D-Glucose in the cytosol. Laminaribiase, encoded by ADK97433_1.

Fructose and mannose metabolism
- GTP + H+ + D-Mannose 1-phosphate => GDP-D-mannose + Diphosphate in the cytosol. Mannose 1 phosphate guanylyltransferase (EC 2.7.7.13), encoded by ADK95966_1.

Terpenoid backbone biosynthesis
- 2-C-methyl-D-erythritol 2,4-cyclodiphosphate + Nicotinamide adenine dinucleotide phosphate - reduced => 1-hydroxy-2-methyl-2-(E)-butenyl 4-diphosphate + H2O + Nicotinamide adenine dinucleotide phosphate in the cytosol. 2C-methyl-D-erythritol 2,4 cyclodiphosphate dehydratase, encoded by ADK96407_1.

Inositol phosphate metabolism
- D-Glucose 6-phosphate => 1D-myo-Inositol 1-phosphate in the cytosol. Myo Inositol 1 phosphate synthase (EC 5.5.1.4), encoded by ADK96954_1.

Nicotinate and nicotinamide metabolism
- H+ + Nicotinate + 5-Phospho-alpha-D-ribose 1-diphosphate => Nicotinate D-ribonucleotide + Diphosphate in the cytosol. NAPRTase (EC 2.4.2.11), encoded by ADK95883_1.

Biomass and maintenance functions
- ATP + H2O => ADP + H+ + Phosphate in the cytosol. Nucleoside-triphosphatase (ATP) (EC 3.6.4.9), encoded by ADK95461_1 or ADK95502_1 or ADK96094_1.
- ATP + H2O => ADP + H+ + Phosphate in the cytosol. ATP maintenance requirement (EC 3.6.1.15, 3.6.1.3, 3.6.1.5), spontaneous (no gene).

Nitrate Reduction Pathway
- 5 H+ + Nitrite + 2 Ferredoxin (reduced form 4:2) => H2O + 2 Ferredoxin (oxidized form 4:2) + Hydroxylamine in the cytosol. Nitrite Reductase (hydroxylamine forming), no gene assigned.

Photorespiration/Glyoxylate Degredation
- H+ + Oxalate => CO2 + Formate in the cytosol. Oxalate decarboxylase (EC 4.1.1.2), encoded by ADK96787_1.

Gluconeogenesis
- H+ + Pyruvate + Lipoamide => CO2 + S-Acetyldihydrolipoamide in the cytosol. Pyruvate dehydrogenase (lipoamide) (EC 1.2.4.1), no gene assigned.
- Coenzyme A + S-Acetyldihydrolipoamide <=> Acetyl-CoA + Dihydrolipoamide in the cytosol. Pyruvate dehydrogenase (dihydrolipoamide) reversible (EC 2.3.1.12), no gene assigned.

Vitamin B6 metabolism
- O2 + Pyridoxine => Hydrogen peroxide + Pyridoxal in the cytosol. Pyridoxine oxidase (EC 1.4.3.5), encoded by ADK95237_1.

Pentose and glucuronate interconversions
- H+ [extracellular space] + Ribitol [extracellular space] => H+ [cytosol] + Ribitol [cytosol]. Ribitol transport in via proton symporter, no gene assigned.
- Nicotinamide adenine dinucleotide + Ribitol <=> H+ + Nicotinamide adenine dinucleotide - reduced + D-Ribulose in the cytosol. Ribitol dehydrogenase (EC 1.1.1.56), encoded by ADK96117_1 or ADK96973_1.

Glycogen and sucrose metabolism
- D-Fructose 6-phosphate + UDPglucose => H+ + Sucrose 6-phosphate + UDP in the cytosol. Sucrose phosphate synthase (EC 2.4.1.14), encoded by ADK96472_1.
- H2O + Sucrose 6-phosphate => Phosphate + Sucrose in the cytosol. Sucrose-phosphate phosphatase (EC 3.1.3.24), no gene assigned.

Glyoxylate and dicarboxylate metabolism
- Glyoxylate + L-Serine <=> Glycine + Hydroxypyruvate in the cytosol. Serine-glyoxilate aminotransferase (EC 2.6.1.45), no gene assigned.

Oxidoreduction of electron transfer metabolites
- H+ + Nicotinamide adenine dinucleotide phosphate - reduced + Succinyl-CoA <=> Coenzyme A + Nicotinamide adenine dinucleotide phosphate + Succinic semialdehyde in the cytosol. Succinyl-coA reductase (NADPH) (EC 1.2.1.76), no gene assigned.

Lipopolysaccharide biosynthesis
- DTDP-L-rhamnose + Nicotinamide adenine dinucleotide phosphate <=> DTDP-4-dehydro-6-deoxy-L-mannose + H+ + Nicotinamide adenine dinucleotide phosphate - reduced in the cytosol. DTDP-4-dehydrorhamnose reductase (EC 1.1.1.133), encoded by ADK95764_1.

Cofactor and Prosthetic Group Metabolism
- Hydrogen peroxide + Reduced thioredoxin => 2 H2O + Oxidized thioredoxin in the cytosol. Hydrogen peroxide reductase (thioredoxin) (EC 1.11.1.16), encoded by ADK95581_1 or (ADK95202_1 and ADK95374_1) or (ADK95290_1 and ADK95704_1) or (ADK95483_1 and ADK95704_1).

Sulfur metabolism
- 2 Reduced glutathione + Thiosulfate <=> Oxidized glutathione + Hydrogen sulfide + Sulfite in the cytosol. Thiosulfate Reductase (EC 2.8.1.3), no gene assigned.